Valine, leucine and isoleucine biosynthesis in an organism or community that the file does not name
Subsystem of Psychrobacter_sp_A36_bc80_testmultiplegenomes (TheMEMOLab/SalmonMicrobialGenomeAtlas_SMGA), a genome-scale metabolic model of an organism or community that the file does not name. It holds 11 reactions and 17 genes.
The model file names no subsystems; reactions are grouped by the subsystem or pathway that their identifiers have in BiGG, VMH, KEGG or MetaCyc, so a group may be only a fragment of its pathway.

reaction | equation | compartment | EC | gene rule | PMID
R_rxn00735: 2R 3S 3 methylmalate NAD plus oxidoreductase | CO2 + Nicotinamide adenine dinucleotide - reduced + 2-Oxobutanoate ⇌ Nicotinamide adenine dinucleotide + D-erythro-3-Methylmalate | cytosol | 1.1.1.85 | Psychrobacter_sp._A36_bc80__testmultiplegenomes.RAST.CDS.3238 | -
R_rxn00904: L Valine pyruvate aminotransferase | Pyruvate + L-Valine ⇌ L-Alanine + 3-Methyl-2-oxobutanoate | cytosol | 2.6.1.66 | Psychrobacter_sp._A36_bc80__testmultiplegenomes.RAST.CDS.769 or Psychrobacter_sp._A36_bc80__testmultiplegenomes.RAST.CDS.770 | -
R_rxn00902: acetyl CoA 3 methyl 2 oxobutanoate C acetyltransferase thioester hydrolysing carboxymethyl forming | H2O + Acetyl-CoA + 3-Methyl-2-oxobutanoate → H+ + Coenzyme A + 3-Carboxy-3-hydroxy-4-methylpentanoate | cytosol | 2.3.3.13, 4.1.3.12 | Psychrobacter_sp._A36_bc80__testmultiplegenomes.RAST.CDS.2340 | -
R_rxn02789: 2 Isopropylmalate hydro lyase | 3-Carboxy-3-hydroxy-4-methylpentanoate ⇌ H2O + 2-Isopropylmaleate | cytosol | 4.2.1.33 | Psychrobacter_sp._A36_bc80__testmultiplegenomes.RAST.CDS.3240 or (Psychrobacter_sp._A36_bc80__testmultiplegenomes.RAST.CDS.3240 and Psychrobacter_sp._A36_bc80__testmultiplegenomes.RAST.CDS.3241) or Psychrobacter_sp._A36_bc80__testmultiplegenomes.RAST.CDS.3241 | -
R_rxn02811: 3 Isopropylmalate hydro lyase | 3-Carboxy-2-hydroxy-4-methylpentanoate ⇌ H2O + 2-Isopropylmaleate | cytosol | 4.2.1.33 | Psychrobacter_sp._A36_bc80__testmultiplegenomes.RAST.CDS.3240 or (Psychrobacter_sp._A36_bc80__testmultiplegenomes.RAST.CDS.3241 and Psychrobacter_sp._A36_bc80__testmultiplegenomes.RAST.CDS.3240) or Psychrobacter_sp._A36_bc80__testmultiplegenomes.RAST.CDS.3241 | -
R_rxn03062: 3 Isopropylmalate NAD plus oxidoreductase | Nicotinamide adenine dinucleotide + 3-Carboxy-2-hydroxy-4-methylpentanoate ⇌ H+ + Nicotinamide adenine dinucleotide - reduced + 3-Carboxy-4-methyl-2-oxopentanoate | cytosol | 1.1.1.85 | Psychrobacter_sp._A36_bc80__testmultiplegenomes.RAST.CDS.3238 | -
R_rxn01208: R01652 | H+ + 3-Carboxy-4-methyl-2-oxopentanoate → CO2 + 4-Methyl-2-oxopentanoate | cytosol | - | unknown gene | -
R_rxn03068: 2 3 Dihydroxy 3 methylbutanoate NADP plus oxidoreductase isomerizing | Nicotinamide adenine dinucleotide phosphate + (R)-2,3-Dihydroxy-3-methylbutanoate ⇌ H+ + Nicotinamide adenine dinucleotide phosphate - reduced + 2-Oxo-3-hydroxyisovalerate | cytosol | 1.1.1.86 | Psychrobacter_sp._A36_bc80__testmultiplegenomes.RAST.CDS.3740 | -
R_rxn03435: 2 3 Dihydroxy 3 methylpentanoate NADP plus oxidoreductase isomerizing | Nicotinamide adenine dinucleotide phosphate + (R)-2,3-Dihydroxy-3-methylpentanoate ⇌ H+ + Nicotinamide adenine dinucleotide phosphate - reduced + (R)-3-Hydroxy-3-methyl-2-oxopentanoate | cytosol | 1.1.1.86 | Psychrobacter_sp._A36_bc80__testmultiplegenomes.RAST.CDS.3740 | -
R_rxn03437: 2 3 Dihydroxy 3 methylpentanoate hydro lyase | (R)-2,3-Dihydroxy-3-methylpentanoate → H2O + (S)-3-Methyl-2-oxopentanoate | cytosol | 4.2.1.9 | Psychrobacter_sp._A36_bc80__testmultiplegenomes.RAST.CDS.3136 or Psychrobacter_sp._A36_bc80__testmultiplegenomes.RAST.CDS.3137 or Psychrobacter_sp._A36_bc80__testmultiplegenomes.RAST.CDS.757 or Psychrobacter_sp._A36_bc80__testmultiplegenomes.RAST.CDS.3135 or Psychrobacter_sp._A36_bc80__testmultiplegenomes.RAST.CDS.3134 | -
R_rxn08043: pyruvate 2 oxobutanoate acetaldehydetransferase decarboxylating | H+ + Pyruvate + 2-Oxobutanoate → CO2 + (S)-2-Aceto-2-hydroxybutanoate | cytosol | 2.2.1.6 | (Psychrobacter_sp._A36_bc80__testmultiplegenomes.RAST.CDS.3742 or Psychrobacter_sp._A36_bc80__testmultiplegenomes.RAST.CDS.3744 or Psychrobacter_sp._A36_bc80__testmultiplegenomes.RAST.CDS.3745 or Psychrobacter_sp._A36_bc80__testmultiplegenomes.RAST.CDS.3743) or Psychrobacter_sp._A36_bc80__testmultiplegenomes.RAST.CDS.3741 | -